TYROSINE METABOLISM in an organism or community that the file does not name
Subsystem of Reduced_model_CF_ZeLa_P6_Bio148 (LewisLabUCSD/iCHO3K), a genome-scale metabolic model of an organism or community that the file does not name. It holds 30 reactions and 38 genes.

1. 3-Hydroxy-L-tyrosine carboxy-lyase, EC 4.1.1.28
   H+ + 3,4-dihydroxy-l-phenylalanine; L-Dopa -> co2 + dopaminium(1+)  (cytosol)
   Genes: Ddc

2. 4-(2-Aminoethyl)-1,2-benzenediol:oxygen oxidoreductase(deaminating)(flavin-containing), EC 1.4.3.21, 1.4.3.4, 1.4.9.2
   h2o + o2 + dopaminium(1+) -> ammonium + hydrogen peroxide + 3,4-dihydroxyphenylacetaldehyde  (cytosol)
   Genes: Aoc3 or LOC100771382 or Aoc2 or Maob or LOC100760815

3. 3,4-Dihydroxyphenylacetaldehyde:NAD+ oxidoreductase
   h2o + NAD+ + 3,4-dihydroxyphenylacetaldehyde -> 2 H+ + NADH + 3-4-dihydroxyphenylacetate  (cytosol)
   Genes: Aldh1a3 or Aldh3b2 or LOC100756470 or LOC100757371 or LOC100755596

4. 3,4-Dihydroxyphenylacetate:amet O-methyltransferase, EC 2.1.1.6
   s-adenosyl-l-methionine + 3-4-dihydroxyphenylacetate -> H+ + s-adenosyl-l-homocysteine + homovanillate  (cytosol)
   Genes: Comt

5. 3-Methoxy-4-hydroxyphenylacetaldehyde:NAD+ oxidoreductase, EC 1.2.1.5
   h2o + NAD+ + 3-methoxy-4-hydroxyphenylacetaldehyde <-> 2 H+ + NADH + homovanillate  (cytosol)
   Genes: Aldh1a3 or Aldh3b2 or LOC100756470 or LOC100757371 or LOC100755596

6. dopamine beta-monooxygenase, EC 1.14.17.1
   H+ + o2 + dopaminium(1+) + l-ascorbate -> h2o + norepinephrine + dehydroascorbate  (cytosol)
   Genes: Moxd1 or Dbh

7. 4-[(1R)-2-Amino-1-hydroxyethyl]-1,2-benzenediol:oxygen oxidoreductase(deaminating)(flavin-containing), EC 1.4.3.4
   h2o + o2 + norepinephrine -> ammonium + hydrogen peroxide + 3,4-dihydroxymandelaldehyde  (cytosol)
   Genes: LOC100760815 or Maob

8. 3,4-Dihydroxyphenylethyleneglycol:NAD+ oxidoreductase, EC 1.1.1.1
   H+ + NADH + 3,4-dihydroxymandelaldehyde <-> NAD+ + 3,4-dihydroxyphenylethyleneglycol  (cytosol)
   Genes: LOC100760081 or LOC100767633 or Adh5 or LOC100759594 or LOC100767061 or Adh7

9. 3,4-Dihydroxymandelaldehyde:NADP+ oxidoreductase, EC 1.2.1.5
   h2o + NADP+ + 3,4-dihydroxymandelaldehyde <-> 2 H+ + NADPH + 3,4-dihydroxymandelate  (cytosol)
   Genes: Aldh3b2 or LOC100755596 or LOC100756470 or LOC100757371

10. noradrenaline N-methyltransferase, EC 2.1.1.28
   s-adenosyl-l-methionine + norepinephrine -> H+ + s-adenosyl-l-homocysteine + adrenaline  (cytosol)
   Genes: Pnmt

11. 4-[(1R)-1-Hydroxy-2-(methylamino)ethyl]-1,2-benzenediol:oxygen oxidoreductase(deaminating)(flavin-containing), EC 1.4.3.4
   h2o + o2 + adrenaline -> hydrogen peroxide + methylamine + 3,4-dihydroxymandelaldehyde  (cytosol)
   Genes: LOC100760815 or Maob

12. Methylamine oxidase, EC 1.4.3.21, 1.4.3.6
   h2o + o2 + methylamine -> ammonium + hydrogen peroxide + formaldehyde  (cytosol)
   Genes: Aoc3 or LOC100763954 or Aoc2 or LOC100771382

13. formaldehyde dehydrogenase, EC 1.1.1.284, 1.2.1.1
   NAD+ + reduced glutathione + formaldehyde <-> H+ + NADH + s-formylglutathione  (cytosol)
   Genes: Adh5

14. S-Formylglutathione hydralase
   h2o + s-formylglutathione -> H+ + reduced glutathione + formate  (cytosol)
   Genes: Esd

15. RE1916
   reduced glutathione + l-dopaquinone <-> 5-s-glutathionyl-l-dopa  (cytosol)
   Genes: LOC100750644

16. RE2296
   reduced glutathione + dopamine o-quinone <-> 5-s-glutathionyl-dopamine  (cytosol)
   Genes: LOC100750644

17. S-Adenosyl-L-methionine:catechol O-methyltransferase, EC 2.1.1.6
   s-adenosyl-l-methionine + adrenaline -> H+ + s-adenosyl-l-homocysteine + metanephrine  (cytosol)
   Genes: Comtd1

18. S-Adenosyl-L-methionine:catechol O-methyltransferase, EC 2.1.1.6
   s-adenosyl-l-methionine + norepinephrine -> H+ + s-adenosyl-l-homocysteine + l-normetanephrine  (cytosol)
   Genes: Comt or Comtd1

19. monoamine oxidase (L-Normetanephrine), EC 1.4.3.4
   h2o + o2 + l-normetanephrine -> ammonium + hydrogen peroxide + 3-methoxy-4-hydroxyphenylglycolaldehyde  (cytosol)
   Genes: LOC100760815 or Maob

20. 3-Methoxy-4-hydroxyphenylglycolaldehyde:NAD+ oxidoreductase, EC 1.2.1.5
   h2o + NAD+ + 3-methoxy-4-hydroxyphenylglycolaldehyde -> 2 H+ + NADH + 3-methoxy-4-hydroxymandelate  (cytosol)
   Genes: Aldh1a3 or Aldh3b2 or LOC100756470 or LOC100757371 or LOC100755596

21. Dopamine:amet O-methyltransferase, EC 2.1.1.6
   s-adenosyl-l-methionine + dopaminium(1+) -> H+ + s-adenosyl-l-homocysteine + 3-methoxytyramine  (cytosol)
   Genes: Comt

22. 3-Methoxytyramine:oxygen oxidoreductase (deaminating), EC 1.4.3.4
   h2o + o2 + 3-methoxytyramine -> ammonium + hydrogen peroxide + 3-methoxy-4-hydroxyphenylacetaldehyde  (cytosol)
   Genes: LOC100760815 or Maob

23. RE3095
   hydrogen peroxide + dopaminium(1+) <-> 2 h2o + dopamine o-quinone  (cytosol)
   Genes: Tpo or Prdx6

24. Dopamine 4-O-Glucuronidation
   udp-d-glucuronate + dopaminium(1+) -> H+ + udp c9h11n2o12p2 + dopamine-4-o-glucuronide  (cytosol)
   Genes: (Chpf and Chsy1) or Chsy3 or Csgalnact2 or Csgalnact1

25. Dopamine 3-O-Glucuronidation
   udp-d-glucuronate + dopaminium(1+) -> H+ + udp c9h11n2o12p2 + dopamine-3-o-glucuronide  (cytosol)
   Genes: (Chsy1 and Chpf) or (Chsy3 and Chpf) or Csgalnact1 or Csgalnact2

26. Gamma-Glutamyltransferase
   h2o + 5-s-glutathionyl-l-dopa <-> l-glutamate(1-) + 5-s-cysteinylglycine dopa  (extracellular space)
   Genes: Ggt5

27. 5, 6-Dihydroxyindole:Oxygen Oxidoreductase
   o2 + 2 5,6-Dihydroxyindole -> 2 h2o + 2 indole-5,6-quinone  (cytosol)
   Genes: LOC100752294

28. L-Tyrosine:Oxygen Oxidoreductase (Deaminating), EC 1.4.3.2
   h2o + o2 + l-tyrosine -> ammonium + hydrogen peroxide + 3-(4-hydroxyphenyl)pyruvate  (cytosol)
   Genes: Il4i1

29. tyrosine transaminase, EC 2.6.1.1, 2.6.1.5, 2.6.1.57
   2-oxoglutarate + l-tyrosine <-> l-glutamate(1-) + 3-(4-hydroxyphenyl)pyruvate  (cytosol)
   Genes: Got1 or Tat

30. tyrosine transaminase, mitochondrial
   2-oxoglutarate + l-tyrosine <-> l-glutamate(1-) + 3-(4-hydroxyphenyl)pyruvate  (mitochondrion)
   Genes: Tat or Got2